Transport, Outer Membrane in an organism or community that the file does not name
Subsystem of NP_bin_35_pep (JianfengLiu1/Biohydrogen_GEMs_iMeta), a genome-scale metabolic model of an organism or community that the file does not name. It holds 11 reactions.
The model file names no subsystems; reactions are grouped by the subsystem or pathway that their identifiers have in BiGG, VMH, KEGG or MetaCyc, so a group may be only a fragment of its pathway.

- Carbon monoxide [extracellular space] <-> Carbon monoxide [periplasm]. Co transport via diffusion (extracellular to periplasm), spontaneous (no gene).
Boundary reactions, extracellular space, leaves the system: Dodecanoate (n-C12:0); Hexadecanoate (n-C16:0); Hexadecenoate (n-C16:1); Octadecanoate (n-C18:0); Octadecenoate (n-C18:1); Tetradecanoate (n-C14:0); Tetradecenoate (n-C14:1).
Boundary reactions, periplasm, both ways: Flavin adenine dinucleotide oxidized; 3 hydroxy cis myristol 7 en; 3 hydroxyhexanoic acid.